One subsystem of AGORA2 Enterococcus faecium 1231408, a genome-scale metabolic model of Enterococcus faecium 1231408, version 2.01: 23 reactions and 43 genes.

reaction | equation | compartment | EC | gene rule | PMID
acetate kinase | Acetate + ATP <-> Acetyl phosphate + ADP | cytosol | 2.7.2.1 | EFUG_RS16630 or E6A31_RS11830 | -
phosphotransacetylase | Acetyl-CoA + phosphate <-> Acetyl phosphate + CoA | cytosol | 2.3.1.8 | EFUG_RS10180 or WP_002312157.1 | -
(R)-Acetoin racemase | (R)-Acetoin <-> (S)-Acetoin | cytosol | - | EFUG_RS19230 or WP_002300841.1 or WP_002287380.1 or EFUG_RS16420 | -
alcohol dehydrogenase (glycerol) | D-Glyceraldehyde + H+ + NADH <-> Glycerol + NAD+ | cytosol | 1.1.1.1 | EFUG_RS15515 or E6A31_RS13330 or E6A31_RS07065 or E6A31_RS07060 or WP_002312444.1 or EFUG_RS12430 or WP_002292500.1 | -
Dihydroxyacetone phosphotransferase | glycerone + Phosphoenolpyruvate -> Dihydroxyacetone phosphate + Pyruvate | cytosol | 2.7.1.121 | EFUG_RS14645 or EFUG_RS14645 or EFUG_RS14655 or EFUG_RS14650 | -
Methylglyoxal Synthase | Dihydroxyacetone phosphate -> methylglyoxal + phosphate | cytosol | 4.2.3.3 | mgsA or EFUG_RS15635 | -
Lactoylglutathione Lyase | Reduced glutathione + methylglyoxal -> (R)-S-lactoylglutathionate(1-) | cytosol | 4.4.1.5 | WP_002327753.1 or EFUG_RS10580 or E6A31_RS07350 | -
Hydroxyacylglutathione Hydrolase | H2O + (R)-S-lactoylglutathionate(1-) -> Reduced glutathione + H+ + D-lactate | cytosol | 3.1.2.6 | EFUG_RS07870 | -
D-Lactate dehydrogenase irreversible | 2 Ferricytochrome c + D-lactate -> 2 Ferrocytochrome C + 2 H+ + Pyruvate | cytosol | 1.1.2.4, 1.1.2.5 | EFUG_RS07540 | -
2-aceto-2-hydroxybutanoate synthase | 2-Oxobutanoate + H+ + Pyruvate -> (S)-2-Aceto-2-hydroxybutanoate + CO2 | cytosol | 2.2.1.6 | WP_002289620.1 | -
D-Lactate Dehydrogenase | D-lactate + NAD+ <-> H+ + NADH + Pyruvate | cytosol | 1.1.1.28 | EFUG_RS07540 or EFUG_RS07540 | -
pyruvate formate lyase | CoA + Pyruvate -> Acetyl-CoA + Formate | cytosol | 2.3.1.54 | EFUG_RS07405 or (EFUG_RS19430 or EFUG_RS07410) | -
acetaldehyde dehydrogenase (acetylating) | Acetaldehyde + CoA + NAD+ <-> Acetyl-CoA + H+ + NADH | cytosol | 1.2.1.10 | EFUG_RS12430 | -
Acetyl-CoA:carbon-dioxide ligase (ADP-forming) | Acetyl-CoA + Carboxybiotin-carboxyl-carrier protein -> Holocarboxylase (biotin covalent bound to Lys residue of apoC) + Malonyl-CoA | cytosol | 6.4.1.2 | EFUG_RS13845 and EFUG_RS13840 | -
Pyruvate-flavodoxin oxidoreductase (EC 1.2.7.-) | Acetyl-CoA + CO2 + Reduced ferredoxin <-> CoA + Oxidized ferredoxin + H+ + Pyruvate | cytosol | 1.2.7.1 | EFUG_RS17280 | -
pyruvate oxidase | H+ + O2 + phosphate + Pyruvate -> Acetyl phosphate + CO2 + Hydrogen peroxide | cytosol | 1.2.3.3 | EFUG_RS11420 or WP_002312299.1 | -
D-lactate dehydrogenase | D-lactate + Ubiquinone-8 -> Pyruvate + Ubiquinol-8 | cytosol | 1.1.2.4 | EFUG_RS07540 | -
S lactate acetaldehyde lyase formate forming | L-lactate -> Acetaldehyde + Formate | cytosol | - | EFUG_RS11595 | -
Lactaldehyde reductase (glycolaldehyde) | glycolaldehyde + H+ + NADH <-> 1,2-Ethanediol + NAD+ | cytosol | - | WP_002312462.1 or EFUG_RS12490 | -
L-Lactate dehydrogenase, irreversible | 2 Ferricytochrome c + L-lactate -> 2 Ferrocytochrome C + 2 H+ + Pyruvate | cytosol | - | EFUG_RS08435 or E6A31_RS06465 or E6A31_RS12500 or EFUG_RS16465 | -
L-Lactate dehydrogenase (ubiquinone) | L-lactate + Ubiquinone-8 -> Pyruvate + Ubiquinol-8 | cytosol | 1.1.2.3 | EFUG_RS16465 or E6A31_RS12500 or E6A31_RS06465 or EFUG_RS08435 | -
L-Lactate dehydrogenase (menaquinone) | L-lactate + Menaquinone 8 -> Menaquinol 8 + Pyruvate | cytosol | 1.1.2.3 | EFUG_RS08435 or E6A31_RS06465 or E6A31_RS12500 or EFUG_RS16465 | -
Pyrophosphate:acetate phosphotransferase | Acetate + Diphosphate -> Acetyl phosphate + phosphate | cytosol | - | arcC or EFUG_RS19085 | -

Subsystem: Pyruvate metabolism